mycolyl-arabinogalactan-peptidoglycan complex biosynthesis in an organism or community that the file does not name
Subsystem of filtered-Reactions.tbl (DriesClose/Validation-PaRMMoSaHN), a genome-scale metabolic model of an organism or community that the file does not name. It holds 4 reactions and 4 genes.

1. UDPglucose 4-epimerase, EC 5.1.3.2
   UDP-glucose <-> UDP-galactose  (cytosol)
   Genes: KDHFCO_11600

2. UDP-D-galactopyranose furanomutase, EC 5.4.99.9
   UDP-galactose <-> UDP-D-galacto-1,4-furanose  (cytosol)
   Genes: KDHFCO_01180 or KDHFCO_08345 or KDHFCO_08350

3. UDP-N-acetyl-D-glucosamine 4-epimerase, EC 5.1.3.2
   UDP-N-acetylglucosamine <-> UDP-N-acetyl-D-galactosamine  (cytosol)
   Genes: KDHFCO_11600

4. dTDPglucose 4-epimerase, EC 5.1.3.2
   dTDPglucose <-> dTDP-galactose  (cytosol)
   Genes: KDHFCO_11600

Genes: KDHFCO_11600, KDHFCO_01180, KDHFCO_08345, KDHFCO_08350